AM_model (Metcalf-Lab/GBScolonization2022): Membrane Lipid Metabolism
Organism: an organism or community that the file does not name
20 reactions and 9 genes.
The model file names no subsystems; reactions are grouped by the subsystem or pathway that their identifiers have in BiGG, VMH, KEGG or MetaCyc, so a group may be only a fragment of its pathway.

1. Acetyl-CoA acyltransferase (hexadecanoyl-CoA), (r) (ACACT8r)
   3-Oxooctadecanoyl-CoA + Coenzyme A ⇌ Acetyl-CoA + Palmitoyl-CoA (n-C16:0CoA)  (cytosol)

2. Acetyl-CoA carboxylase (ACCOAC), EC 6.4.1.2
   Acetyl-CoA + ATP + Bicarbonate → ADP + H+ + Malonyl-CoA + Phosphate  (cytosol)
   Genes: WP_012419260.1

3. Malonyl-CoA-ACP transacylase (MCOATA), EC 2.3.1.86
   Acyl carrier protein + Malonyl-CoA ⇌ Coenzyme A + Malonyl-[acyl-carrier protein]  (cytosol)
   Genes: WP_012420022.1 or WP_012420543.1 or (WP_012420022.1 and WP_012420543.1)

4. Fatty acid biosynthesis (n-C12:0) (C120SN)
   Acetoacetyl-ACP + 14 H+ + 4 Malonyl-[acyl-carrier protein] + 10 Nicotinamide adenine dinucleotide phosphate - reduced → 4 Acyl carrier protein + 4 CO2 + Dodecanoyl-ACP (n-C12:0ACP) + 5 H2O + 10 Nicotinamide adenine dinucleotide phosphate  (cytosol)
   Genes: WP_012420037.1 or (WP_012420037.1 and WP_012420366.1)

5. Acetyl-CoA ACP transacylase (ACOATA), EC 2.3.1.86
   Acyl carrier protein + Acetyl-CoA ⇌ Acetyl-ACP + Coenzyme A  (cytosol)
   Genes: WP_012420022.1 or WP_012420366.1 or WP_123038937.1

6. Beta-ketoacyl-ACP synthase (KAS14), EC 2.3.1.86
   Acetyl-ACP + H+ + Malonyl-[acyl-carrier protein] → Acyl carrier protein + Acetoacetyl-ACP + CO2  (cytosol)
   Genes: WP_012420366.1 or WP_123038937.1

7. Fatty acid biosynthesis (n-C14:0) (C140SN)
   Acetoacetyl-ACP + 17 H+ + 5 Malonyl-[acyl-carrier protein] + 12 Nicotinamide adenine dinucleotide phosphate - reduced → 5 Acyl carrier protein + 5 CO2 + 6 H2O + Myristoyl-ACP (n-C14:0ACP) + 12 Nicotinamide adenine dinucleotide phosphate  (cytosol)
   Genes: WP_012420037.1 or WP_012420677.1 or (WP_012420037.1 and WP_012420366.1)

8. Fatty acid biosynthesis (n-C14:1) (C141SN)
   Acetoacetyl-ACP + 16 H+ + 5 Malonyl-[acyl-carrier protein] + 11 Nicotinamide adenine dinucleotide phosphate - reduced → 5 Acyl carrier protein + 5 CO2 + 6 H2O + 11 Nicotinamide adenine dinucleotide phosphate + Cis-tetradec-7-enoyl-[acyl-carrier protein] (n-C14:1)  (cytosol)
   Genes: WP_012420037.1

9. Fatty acid biosynthesis (n-C16:0) (C160SN)
   Acetoacetyl-ACP + 20 H+ + 6 Malonyl-[acyl-carrier protein] + 14 Nicotinamide adenine dinucleotide phosphate - reduced → 6 Acyl carrier protein + 6 CO2 + 7 H2O + 14 Nicotinamide adenine dinucleotide phosphate + Palmitoyl-ACP (n-C16:0ACP)  (cytosol)
   Genes: WP_012420037.1 or WP_012420677.1 or (WP_012420037.1 and WP_012420366.1)

10. Fatty acid biosynthesis (n-C16:1) (C161SN)
   Acetoacetyl-ACP + 19 H+ + 6 Malonyl-[acyl-carrier protein] + 13 Nicotinamide adenine dinucleotide phosphate - reduced → 6 Acyl carrier protein + 6 CO2 + 7 H2O + Cis-hexadec-9-enoyl-[acyl-carrier protein] (n-C16:1) + 13 Nicotinamide adenine dinucleotide phosphate  (cytosol)
   Genes: WP_012420037.1

11. Fatty acid biosynthesis (n-C18:1) (C181SN)
   Acetoacetyl-ACP + 22 H+ + 7 Malonyl-[acyl-carrier protein] + 15 Nicotinamide adenine dinucleotide phosphate - reduced → 7 Acyl carrier protein + 7 CO2 + 8 H2O + 15 Nicotinamide adenine dinucleotide phosphate + Cis-octadec-11-enoyl-[acyl-carrier protein] (n-C18:1)  (cytosol)
   Genes: WP_012420677.1 or (WP_012420037.1 and WP_012420366.1)

12. 3-hydroxy-myristoyl-ACP synthesis (KAS16)
   Dodecanoyl-ACP (n-C12:0ACP) + 2 H+ + Malonyl-[acyl-carrier protein] + Nicotinamide adenine dinucleotide phosphate - reduced → (R)-3-Hydroxytetradecanoyl-[acyl-carrier protein] + Acyl carrier protein + CO2 + Nicotinamide adenine dinucleotide phosphate  (cytosol)
   Genes: WP_012420037.1 or WP_012420366.1 or (WP_012420037.1 and WP_012420366.1) or (WP_012420366.1 and WP_042448772.1)

13. Beta-ketoacyl-ACP synthase (2) (KAS15), EC 2.3.1.180
   Acetyl-CoA + H+ + Malonyl-[acyl-carrier protein] → Acetoacetyl-ACP + CO2 + Coenzyme A  (cytosol)
   Genes: WP_012420366.1 or WP_123038937.1

14. Malonyl-ACP decarboxylase (MACPD), EC 4.1.1.87
   H+ + Malonyl-[acyl-carrier protein] → Acetyl-ACP + CO2  (cytosol)
   Genes: WP_012420366.1 or WP_123038937.1

15. Acyl-CoA dehydrogenase (octadecanoyl-CoA) (ACOAD8f)
   Flavin adenine dinucleotide oxidized + Stearoyl-CoA (n-C18:0CoA) ⇌ Flavin adenine dinucleotide reduced + Trans-Octadec-2-enoyl-CoA  (cytosol)

16. 3-cis-2-trans-enoyl-CoA isomerase (CTECOAI8), EC 5.3.3.8
   Octadecenoyl-CoA (n-C18:1CoA) ⇌ Trans-Octadec-2-enoyl-CoA  (cytosol)

17. 3-hydroxyacyl-CoA dehydratase (3-hydroxyoctadecanoyl-CoA) (ECOAH8), EC 4.2.1.134
   (S)-3-Hydroxyoctadecanoyl-CoA ⇌ H2O + Trans-Octadec-2-enoyl-CoA  (cytosol)

18. 3-hydroxyacyl-CoA dehydrogenase (3-oxooctadecanoyl-CoA), peroxisomal (HACD8), EC 1.1.1.35
   3-Oxooctadecanoyl-CoA + H+ + Nicotinamide adenine dinucleotide - reduced ⇌ (S)-3-Hydroxyoctadecanoyl-CoA + Nicotinamide adenine dinucleotide  (cytosol)

19. CDP-Diacylglycerol pyrophostatase (Ecoli) (CDAPPA_EC)
   H2O + 0.02 CDPdiacylglycerol (E coli) → CMP + 2 H+ + 0.02 Phosphatidate (E.coli)  (cytosol)

20. CDP-Diacylglycerol synthetase (Ecoli) (DASYN_EC)
   CTP + H+ + 0.02 Phosphatidate (E.coli) ⇌ Diphosphate + 0.02 CDPdiacylglycerol (E coli)  (cytosol)
   Genes: WP_031931152.1

Genes: WP_012419260.1, WP_012420022.1, WP_012420366.1, WP_123038937.1, WP_012420037.1, WP_012420677.1, WP_031931152.1, WP_042448772.1, WP_012420543.1